Pentose and glucuronate interconversions - Mannheimia varigena USDA-ARS-USMARC-1388
KEGG pathway mve00040
Organism: Mannheimia varigena USDA-ARS-USMARC-1388 (Prokaryotes > Bacteria > other Gammaproteobacteria > Mannheimia)
Projected from a reference pathway through KEGG orthologs, so not all of it need apply to this organism.
Only part of this genome's gene assignments is listed here.
Class: Metabolism > Carbohydrate metabolism

## Reactions
  D-Xylulose <=> D-Xylulose 5-phosphate. ATP + D-Xylulose <=> ADP + D-Xylulose 5-phosphate (R01639, EC 2.7.1.17). Catalysed by xylulokinase: X875_19630.
  D-Glucose 1-phosphate => UDP-glucose. UTP + D-Glucose 1-phosphate <=> Diphosphate + UDP-glucose (R00289, EC 2.7.7.9). Catalysed by UTP--glucose-1-phosphate uridylyltransferase: X875_10060.
  D-Glucuronate <=> D-Fructuronate (R01482, EC 5.3.1.12). Catalysed by glucuronate isomerase: X875_20720.
  D-Galacturonate <=> D-Tagaturonate (R01983, EC 5.3.1.12). Catalysed by glucuronate isomerase: X875_20720.
  3-Dehydro-L-gulonate => 3-Dehydro-L-gulonate 6-phosphate. 3-Dehydro-L-gulonate + ATP <=> 3-Dehydro-L-gulonate 6-phosphate + ADP (R07127, EC 2.7.1.53). Catalysed by L-xylulokinase: X875_20150.
  3-Dehydro-L-gulonate 6-phosphate => L-Xylulose 5-phosphate. 3-Dehydro-L-gulonate 6-phosphate + H+ <=> L-Xylulose 5-phosphate + CO2 (R07125, EC 4.1.1.85). Catalysed by 3-dehydro-L-gulonate-6-phosphate decarboxylase: X875_960.
  L-Xylulose <=> L-Xylulose 5-phosphate. ATP + L-Xylulose <=> ADP + L-Xylulose 5-phosphate (R01901, EC 2.7.1.53). Catalysed by L-xylulokinase: X875_20150.
  L-Xylulose <=> L-Xylulose 1-phosphate. ATP + L-Xylulose <=> ADP + L-Xylulose 1-phosphate (R01902, EC 2.7.1.5). Catalysed by rhamnulokinase: X875_190.
  L-Xylulose 1-phosphate <=> Glycerone phosphate + Glycolaldehyde (R01785, EC 4.1.2.19). Catalysed by rhamnulose-1-phosphate aldolase: X875_210.
  D-Xylose <=> D-Xylulose (R01432, EC 5.3.1.5). Catalysed by xylose isomerase: X875_19620.
  D-Ribulose 5-phosphate <=> D-Xylulose 5-phosphate (R01529, EC 5.1.3.1). Catalysed by ribulose-phosphate 3-epimerase: X875_2860.
  D-Arabinose <=> D-Ribulose (R01577, EC 5.3.1.3). Catalysed by L-fucose/D-arabinose isomerase: X875_500.
  D-Ribulose => D-Ribulose 1-phosphate. ATP + D-Ribulose <=> ADP + D-Ribulose 1-phosphate (R12695, EC 2.7.1.51). Catalysed by L-fuculokinase: X875_490.
  D-Ribulose 1-phosphate <=> Glycerone phosphate + Glycolaldehyde (R12696, EC 4.1.2.17). Catalysed by L-fuculose-phosphate aldolase: X875_470.
  L-Arabinose <=> L-Ribulose (R01761, EC 5.3.1.4). Catalysed by L-arabinose isomerase: X875_250.
  L-Ribulose 5-phosphate <=> L-Xylulose 5-phosphate (R03244, EC 5.1.3.22). Catalysed by L-ribulose-5-phosphate 3-epimerase: X875_1020.
  L-Ribulose 5-phosphate <=> D-Xylulose 5-phosphate (R05850, EC 5.1.3.4). Catalysed by L-ribulose-5-phosphate 4-epimerase: X875_1030.
